# Biosynthesis of secondary metabolites - Sodalis ligni (part 3 of 3)
KEGG pathway slig01110
Organism: Sodalis ligni (Prokaryotes > Bacteria > Enterobacteria > Sodalis)
The steps and any description are KEGG's general ones. This genome's genes are matched to them by orthology.

[Further reactions]
- N-Acetyl-L-glutamate 5-semialdehyde <=> N-Acetyl-L-glutamate 5-phosphate. N-Acetyl-L-glutamate 5-semialdehyde + Orthophosphate + NADP+ <=> N-Acetyl-L-glutamate 5-phosphate + NADPH + H+ (R03443, EC 1.2.1.38). Catalysed by N-acetyl-gamma-glutamyl-phosphate reductase: argC (GTU79_28430).
- L-Ornithine <=> Putrescine. L-Ornithine <=> Putrescine + CO2 (R00670, EC 4.1.1.17). Catalysed by ornithine decarboxylase: GTU79_04115.
- S-Adenosylmethioninamine + Putrescine <=> Spermidine. S-Adenosylmethioninamine + Putrescine <=> 5'-Methylthioadenosine + Spermidine (R01920, EC 2.5.1.16). Catalysed by spermidine synthase: speE (GTU79_22925).
- sn-Glycerol 3-phosphate <=> Glycerone phosphate. sn-Glycerol 3-phosphate + NAD+ <=> Glycerone phosphate + NADH + H+ (R00842, EC 1.1.1.94). Catalysed by glycerol-3-phosphate dehydrogenase (NAD(P)+): gpsA (GTU79_28740).
- sn-Glycerol 3-phosphate <=> Glycerone phosphate. sn-Glycerol 3-phosphate + NADP+ <=> Glycerone phosphate + NADPH + H+ (R00844, EC 1.1.1.94). Catalysed by glycerol-3-phosphate dehydrogenase (NAD(P)+): gpsA.
- sn-Glycerol 3-phosphate <=> Glycerone phosphate. sn-Glycerol 3-phosphate + FAD <=> Glycerone phosphate + FADH2 (R00848, EC 1.1.5.3). Catalysed by glycerol-3-phosphate dehydrogenase: glpD (GTU79_01870), glpA (GTU79_13210); glycerol-3-phosphate dehydrogenase subunit B: glpB (GTU79_13205); glycerol-3-phosphate dehydrogenase subunit C: glpC (GTU79_13200).
- sn-Glycerol 3-phosphate <=> 1-Acyl-sn-glycerol 3-phosphate. sn-Glycerol 3-phosphate + Acyl-CoA <=> 1-Acyl-sn-glycerol 3-phosphate + CoA (R00851, EC 2.3.1.15). Catalysed by glycerol-3-phosphate O-acyltransferase: plsB (GTU79_27905).
- sn-Glycerol 3-phosphate <=> 1-Acyl-sn-glycerol 3-phosphate. Acyl phosphate + sn-Glycerol 3-phosphate <=> 1-Acyl-sn-glycerol 3-phosphate + Orthophosphate (R12241, EC 2.3.1.275). Catalysed by acyl phosphate:glycerol-3-phosphate acyltransferase: plsY (GTU79_03615).
- D-Ribulose 5-phosphate <=> D-Xylulose 5-phosphate (R01529, EC 5.1.3.1). Catalysed by ribulose-phosphate 3-epimerase: rpe (GTU79_02285).
- 2-Polyprenyl-6-methoxyphenol <=> 2-Polyprenyl-6-methoxy-1,4-benzoquinone. 2-Polyprenyl-6-methoxyphenol + Oxygen <=> 2-Polyprenyl-6-methoxy-1,4-benzoquinone + H2O (R08773, EC 1.14.13.-). Catalysed by 2-octaprenyl-6-methoxyphenol hydroxylase: ubiH.
- 2-Polyprenyl-6-methoxy-1,4-benzoquinone <=> 2-Polyprenyl-3-methyl-6-methoxy-1,4-benzoquinone. 2-Polyprenyl-6-methoxy-1,4-benzoquinone + S-Adenosyl-L-methionine <=> 2-Polyprenyl-3-methyl-6-methoxy-1,4-benzoquinone + S-Adenosyl-L-homocysteine (R08774). Catalysed by demethylmenaquinone methyltransferase / 2-methoxy-6-polyprenyl-1,4-benzoquinol methylase: ubiE.
- 2-Polyprenyl-3-methyl-6-methoxy-1,4-benzoquinone <=> 2-Polyprenyl-3-methyl-5-hydroxy-6-methoxy-1,4-benzoquinone. 2-Polyprenyl-3-methyl-6-methoxy-1,4-benzoquinone + Reduced acceptor + Oxygen <=> 2-Polyprenyl-3-methyl-5-hydroxy-6-methoxy-1,4-benzoquinone + Acceptor + H2O (R08775, EC 1.14.13.-). Catalysed by 3-demethoxyubiquinol 3-hydroxylase: ubiF.
- D-Fructose 6-phosphate <=> D-Fructose 1,6-bisphosphate. ATP + D-Fructose 6-phosphate <=> ADP + D-Fructose 1,6-bisphosphate (R00756, EC 2.7.1.11). Catalysed by 6-phosphofructokinase 1: pfkA (GTU79_28710); 6-phosphofructokinase 2: pfkB (GTU79_14065).
- D-Fructose 1,6-bisphosphate <=> Glycerone phosphate + D-Glyceraldehyde 3-phosphate (R01068, EC 4.1.2.13). Catalysed by fructose-bisphosphate aldolase, class II: fbaA (GTU79_04275), GTU79_23785; fructose-bisphosphate aldolase, class I: fbaB (GTU79_16050).
- D-Glyceraldehyde 3-phosphate <=> Glycerone phosphate (R01015, EC 5.3.1.1). Catalysed by triosephosphate isomerase (TIM): tpiA (GTU79_28670).
- D-Glyceraldehyde 3-phosphate <=> 3-Phospho-D-glyceroyl phosphate. D-Glyceraldehyde 3-phosphate + Orthophosphate + NAD+ <=> 3-Phospho-D-glyceroyl phosphate + NADH + H+ (R01061, EC 1.2.1.12). Catalysed by glyceraldehyde 3-phosphate dehydrogenase (phosphorylating): gap (GTU79_10845), gapA (GTU79_15725).
- D-Glyceraldehyde 3-phosphate + D-Fructose 6-phosphate <=> D-Erythrose 4-phosphate + D-Xylulose 5-phosphate. D-Fructose 6-phosphate + D-Glyceraldehyde 3-phosphate <=> D-Erythrose 4-phosphate + D-Xylulose 5-phosphate (R01067, EC 2.2.1.1). Catalysed by transketolase: tkt (GTU79_00985), tkt (GTU79_04255), tkt (GTU79_10265), GTU79_15330, GTU79_15335, tkt (GTU79_20200), tkt (GTU79_27425).
- D-Glyceraldehyde 3-phosphate + Sedoheptulose 7-phosphate <=> D-Xylulose 5-phosphate + D-Ribose 5-phosphate. Sedoheptulose 7-phosphate + D-Glyceraldehyde 3-phosphate <=> D-Ribose 5-phosphate + D-Xylulose 5-phosphate (R01641, EC 2.2.1.1). Catalysed by transketolase: tkt, GTU79_15330, GTU79_15335.
- D-Ribose 5-phosphate <=> 5-Phospho-alpha-D-ribose 1-diphosphate. ATP + D-Ribose 5-phosphate <=> AMP + 5-Phospho-alpha-D-ribose 1-diphosphate (R01049, EC 2.7.6.1). Catalysed by ribose-phosphate pyrophosphokinase: prs (GTU79_13940).
- D-Ribose 5-phosphate <=> D-Ribulose 5-phosphate (R01056, EC 5.3.1.6). Catalysed by ribose 5-phosphate isomerase A: rpiA (GTU79_04300); ribose 5-phosphate isomerase B: GTU79_11080.
- D-Glyceraldehyde 3-phosphate + Sedoheptulose 7-phosphate <=> D-Erythrose 4-phosphate + D-Fructose 6-phosphate. Sedoheptulose 7-phosphate + D-Glyceraldehyde 3-phosphate <=> D-Erythrose 4-phosphate + D-Fructose 6-phosphate (R08575, EC 2.2.1.2). Catalysed by transaldolase: tal (GTU79_10270), tal (GTU79_17545), tal (GTU79_20195), tal (GTU79_23435), tal (GTU79_27420).
- D-Fructose 6-phosphate <=> D-Fructose 1,6-bisphosphate. D-Fructose 1,6-bisphosphate + H2O <=> D-Fructose 6-phosphate + Orthophosphate (R00762, EC 3.1.3.11). Catalysed by fructose-1,6-bisphosphatase II: glpX (GTU79_28655); fructose-1,6-bisphosphatase I: fbp (GTU79_23870).
- 2-Oxoadipate <=> Glutaryl-CoA. 2-Oxoadipate + CoA + NAD+ <=> Glutaryl-CoA + CO2 + NADH + H+ (R01933, EC 1.2.1.-). Catalysed by dihydrolipoyl dehydrogenase: lpdA; 2-oxoglutarate dehydrogenase E2 component (dihydrolipoamide succinyltransferase): odhB.
- Indole <=> L-Tryptophan. L-Serine + Indole <=> L-Tryptophan + H2O (R00674, EC 4.2.1.20). Catalysed by tryptophan synthase beta chain: trpB.
- S-Adenosyl-L-methionine <=> S-Adenosylmethioninamine. S-Adenosyl-L-methionine + H+ <=> S-Adenosylmethioninamine + CO2 (R00178, EC 4.1.1.50). Catalysed by S-adenosylmethionine decarboxylase: speD (GTU79_22930).
- Urea <=> Urea-1-carboxylate. ATP + Urea + HCO3- <=> ADP + Orthophosphate + Urea-1-carboxylate (R00774, EC 6.3.4.6). Catalysed by urea/guanidine carboxylase: uca (GTU79_17320).
- Urea-1-carboxylate <=> CO2. Urea-1-carboxylate + H2O <=> 2 CO2 + 2 Ammonia (R00005, EC 3.5.1.54). Catalysed by allophanate hydrolase: atzF (GTU79_17330).
- L-Arginine <=> L-Citrulline. L-Arginine + H2O <=> L-Citrulline + Ammonia (R00552, EC 3.5.3.6). Catalysed by arginine deiminase: arcA (GTU79_00610).
- L-Arginine <=> Agmatine. L-Arginine <=> Agmatine + CO2 (R00566, EC 4.1.1.19). Catalysed by arginine decarboxylase: GTU79_13130; arginine decarboxylase: speA (GTU79_04245).
- Agmatine <=> Putrescine. Agmatine + H2O <=> Putrescine + Urea (R01157, EC 3.5.3.11). Catalysed by agmatinase: speB (GTU79_04250), GTU79_12275.
- Prephenate <=> 3-(4-Hydroxyphenyl)pyruvate. Prephenate + NAD+ <=> 3-(4-Hydroxyphenyl)pyruvate + CO2 + NADH + H+ (R01728, EC 1.3.1.12). Catalysed by chorismate mutase / prephenate dehydrogenase: tyrA.
- Isocitrate <=> Oxalosuccinate. Isocitrate + NADP+ <=> Oxalosuccinate + NADPH + H+ (R01899, EC 1.1.1.42). Catalysed by isocitrate dehydrogenase: GTU79_07050.
- Oxalosuccinate <=> 2-Oxoglutarate. Oxalosuccinate <=> 2-Oxoglutarate + CO2 (R00268, EC 1.1.1.42). Catalysed by isocitrate dehydrogenase: GTU79_07050.
- (S)-Malate <=> Oxaloacetate. (S)-Malate + Quinone <=> Oxaloacetate + Hydroquinone (R00361, EC 1.1.5.4). Catalysed by malate dehydrogenase (quinone): mqo (GTU79_20715).
- (S)-Malate <=> Fumarate. (S)-Malate <=> Fumarate + H2O (R01082, EC 4.2.1.2). Catalysed by fumarate hydratase, class I: GTU79_11155; fumarate hydratase, class II: fumC (GTU79_14520).
- D-Glucose 1-phosphate <=> alpha-D-Glucose 6-phosphate (R00959, EC 5.4.2.2). Catalysed by phosphoglucomutase: pgm (GTU79_07565).
- alpha-D-Glucose 6-phosphate <=> beta-D-Glucose 6-phosphate (R02739, EC 5.3.1.9). Catalysed by glucose-6-phosphate isomerase: pgi (GTU79_27940).
- beta-D-Glucose 6-phosphate <=> D-Glucono-1,5-lactone 6-phosphate. beta-D-Glucose 6-phosphate + NADP+ <=> D-Glucono-1,5-lactone 6-phosphate + NADPH + H+ (R02736, EC 1.1.1.363, 1.1.1.49). Catalysed by glucose-6-phosphate 1-dehydrogenase: zwf (GTU79_16165).
- D-Glucono-1,5-lactone 6-phosphate <=> 6-Phospho-D-gluconate. D-Glucono-1,5-lactone 6-phosphate + H2O <=> 6-Phospho-D-gluconate (R02035, EC 3.1.1.31). Catalysed by 6-phosphogluconolactonase: GTU79_03080, pgl (GTU79_07860), GTU79_25325.
- 6-Phospho-D-gluconate <=> D-Ribulose 5-phosphate. 6-Phospho-D-gluconate + NADP+ <=> D-Ribulose 5-phosphate + CO2 + NADPH + H+ (R01528, EC 1.1.1.44). Catalysed by 6-phosphogluconate dehydrogenase: gnd (GTU79_29050).
- 6-Phospho-D-gluconate <=> D-Ribulose 5-phosphate. 6-Phospho-D-gluconate + NAD+ <=> D-Ribulose 5-phosphate + CO2 + NADH + H+ (R10221, EC 1.1.1.343). Catalysed by 6-phosphogluconate dehydrogenase: gnd.
- beta-D-Glucose 6-phosphate <=> D-Glucono-1,5-lactone 6-phosphate. beta-D-Glucose 6-phosphate + NAD+ <=> D-Glucono-1,5-lactone 6-phosphate + NADH + H+ (R10907, EC 1.1.1.363). Catalysed by glucose-6-phosphate 1-dehydrogenase: zwf.
- alpha-D-Glucose 6-phosphate <=> beta-D-Fructose 6-phosphate (R02740, EC 5.3.1.9). Catalysed by glucose-6-phosphate isomerase: pgi.
- alpha-D-Glucose 6-phosphate <=> D-Fructose 6-phosphate (R13199, EC 5.3.1.9). Catalysed by glucose-6-phosphate isomerase: pgi.
- D-Glucose 1-phosphate <=> D-Glucose 6-phosphate (R08639, EC 5.4.2.2). Catalysed by phosphoglucomutase: pgm.
- D-Glucose 6-phosphate <=> D-Glucose. ATP + D-Glucose <=> ADP + D-Glucose 6-phosphate (R00299, EC 2.7.1.2). Catalysed by glucokinase: glk (GTU79_19880).
- D-Gluconic acid <=> 6-Phospho-D-gluconate. ATP + D-Gluconic acid <=> ADP + 6-Phospho-D-gluconate (R01737, EC 2.7.1.12). Catalysed by gluconokinase: gntK (GTU79_28000); gluconokinase: GTU79_29035.
- D-Glucose <=> D-Glucono-1,5-lactone. D-Glucose + Ubiquinone <=> D-Glucono-1,5-lactone + Ubiquinol (R06620, EC 1.1.5.2). Catalysed by quinoprotein glucose dehydrogenase: GTU79_11225, GTU79_12630, GTU79_29895.
- D-Glucose 6-phosphate <=> D-Fructose 6-phosphate (R00771, EC 5.3.1.9). Catalysed by glucose-6-phosphate isomerase: pgi.
- 1D-myo-Inositol 3-phosphate <=> myo-Inositol. 1D-myo-Inositol 3-phosphate + H2O <=> myo-Inositol + Orthophosphate (R01187, EC 3.1.3.25). Catalysed by myo-inositol-1(or 4)-monophosphatase: suhB (GTU79_20820), GTU79_26165.
- Starch <=> D-Glucose 1-phosphate. Starch + Orthophosphate <=> Amylose + D-Glucose 1-phosphate (R02111, EC 2.4.1.1). Catalysed by glycogen phosphorylase: glgP (GTU79_01855), malP (GTU79_02090); 4-alpha-glucanotransferase: malQ (GTU79_02095).
- alpha,alpha-Trehalose <=> D-Glucose. alpha,alpha-Trehalose + H2O <=> 2 D-Glucose (R00010, EC 3.2.1.28). Catalysed by alpha,alpha-trehalase: treF (GTU79_00255), treA (GTU79_05605).
- L-Homoserine <=> O-Succinyl-L-homoserine. Succinyl-CoA + L-Homoserine <=> CoA + O-Succinyl-L-homoserine (R01777, EC 2.3.1.46). Catalysed by homoserine O-acetyltransferase/O-succinyltransferase: GTU79_05480, metX (GTU79_17175); homoserine O-succinyltransferase/O-acetyltransferase: metA (GTU79_28010).
- O-Succinyl-L-homoserine <=> Succinate + L-Cystathionine. O-Succinyl-L-homoserine + L-Cysteine <=> L-Cystathionine + Succinate (R03260, EC 2.5.1.48). Catalysed by cystathionine gamma-synthase: metB (GTU79_28490).
- Succinate <=> Succinyl-CoA. ATP + Succinate + CoA <=> ADP + Orthophosphate + Succinyl-CoA (R00405, EC 6.2.1.5). Catalysed by succinyl-CoA synthetase alpha subunit: sucD (GTU79_07685); succinyl-CoA synthetase beta subunit: sucC (GTU79_07680).
- Succinate <=> Fumarate. Quinone + Succinate <=> Hydroquinone + Fumarate (R02164, EC 1.3.5.1). Catalysed by succinate dehydrogenase flavoprotein subunit: GTU79_24255; succinate dehydrogenase flavoprotein subunit: sdhA (GTU79_07660); succinate dehydrogenase iron-sulfur subunit: GTU79_07665; succinate dehydrogenase cytochrome b subunit: sdhC (GTU79_07650); succinate dehydrogenase membrane anchor subunit: sdhD (GTU79_07655); succinate dehydrogenase iron-sulfur subunit: GTU79_24250; succinate dehydrogenase subunit C: GTU79_24260.
- L-Threonine <=> Glycine. L-Threonine <=> Glycine + Acetaldehyde (R00751, EC 4.1.2.48). Catalysed by threonine aldolase: ltaE (GTU79_08335).
- L-Threonine <=> 2-Oxobutanoate. L-Threonine <=> 2-Oxobutanoate + Ammonia (R00996, EC 4.3.1.19). Catalysed by threonine dehydratase: ilvA, GTU79_12690.
- Fe-coproporphyrin III <=> Coproporphyrin III. Fe-coproporphyrin III + 2 H+ <=> Coproporphyrin III + Fe2+ (R11329, EC 4.99.1.9). Catalysed by protoporphyrin/coproporphyrin ferrochelatase: hemH.
- Aminofructose 6-phosphate <=> Iminoerythrose 4-phosphate. Aminofructose 6-phosphate + D-Ribose 5-phosphate <=> Iminoerythrose 4-phosphate + Sedoheptulose 7-phosphate (R06590, EC 2.2.1.1). Catalysed by transketolase: tkt, GTU79_15330, GTU79_15335.
- AMP <=> ADP. ATP + AMP <=> 2 ADP (R00127, EC 2.7.4.3). Catalysed by adenylate kinase: adk (GTU79_06975).
- IMP <=> 1-(5'-Phosphoribosyl)-5-formamido-4-imidazolecarboxamide. IMP + H2O <=> 1-(5'-Phosphoribosyl)-5-formamido-4-imidazolecarboxamide (R01127, EC 3.5.4.10). Catalysed by phosphoribosylaminoimidazolecarboxamide formyltransferase / IMP cyclohydrolase: purH (GTU79_28125).
- IMP <=> Xanthosine 5'-phosphate. IMP + NAD+ + H2O <=> Xanthosine 5'-phosphate + NADH + H+ (R01130, EC 1.1.1.205). Catalysed by IMP dehydrogenase: guaB (GTU79_20700).
- Xanthosine 5'-phosphate <=> Xanthine. Xanthosine 5'-phosphate + Diphosphate <=> Xanthine + 5-Phospho-alpha-D-ribose 1-diphosphate (R02142, EC 2.4.2.22, 2.4.2.8). Catalysed by hypoxanthine phosphoribosyltransferase: hpt (GTU79_22915); xanthine phosphoribosyltransferase: gpt (GTU79_22050).
- Xanthosine 5'-phosphate <=> Xanthosine. Xanthosine 5'-phosphate + H2O <=> Xanthosine + Orthophosphate (R02719, EC 3.1.3.5). Catalysed by 5'-nucleotidase: GTU79_17240; 5'/3'-nucleotidase: surE (GTU79_22630), surE (GTU79_26275).
- Xanthosine <=> Xanthine. Xanthosine + Orthophosphate <=> Xanthine + alpha-D-Ribose 1-phosphate (R02297, EC 2.4.2.1). Catalysed by purine-nucleoside phosphorylase: deoD (GTU79_23545); purine/pyrimidine-nucleoside phosphorylase: ppnP (GTU79_06570).
- L-Asparagine <=> L-Aspartate. L-Asparagine + H2O <=> L-Aspartate + Ammonia (R00485, EC 3.5.1.1). Catalysed by L-asparaginase: ansA (GTU79_15705); L-asparaginase / beta-aspartyl-peptidase: GTU79_08195, GTU79_21580.
- Sulfate <=> Adenylyl sulfate. ATP + Sulfate <=> Diphosphate + Adenylyl sulfate (R00529, EC 2.7.7.4). Catalysed by sulfate adenylyltransferase subunit 1: cysN (GTU79_22665); sulfate adenylyltransferase subunit 2: cysD (GTU79_22670).
- L-Asparagine <=> L-Aspartate. ATP + L-Aspartate + L-Glutamine + H2O <=> AMP + Diphosphate + L-Asparagine + L-Glutamate (R00578, EC 6.3.5.4). Catalysed by asparagine synthase (glutamine-hydrolysing): asnB (GTU79_07480).
- N-Acetylornithine <=> L-Ornithine. N-Acetylornithine + H2O <=> Acetate + L-Ornithine (R00669, EC 3.5.1.16). Catalysed by acetylornithine deacetylase: GTU79_04765, argE (GTU79_12315), argE (GTU79_28435).
- (S)-Lactate <=> Pyruvate. (S)-Lactate + NAD+ <=> Pyruvate + NADH + H+ (R00703, EC 1.1.1.27). Catalysed by L-lactate dehydrogenase: GTU79_18135.
- Ethanol <=> Acetaldehyde. Ethanol + NADP+ <=> Acetaldehyde + NADPH + H+ (R00746, EC 1.1.1.2). Catalysed by alcohol dehydrogenase (NADP+): GTU79_14615, GTU79_25860, GTU79_27045.
- Ethanol <=> Acetaldehyde. Ethanol + NAD+ <=> Acetaldehyde + NADH + H+ (R00754, EC 1.1.1.1). Catalysed by S-(hydroxymethyl)glutathione dehydrogenase / alcohol dehydrogenase: GTU79_18710.
- 5-Phosphoribosylamine <=> 5-Phospho-alpha-D-ribose 1-diphosphate. 5-Phosphoribosylamine + Diphosphate + L-Glutamate <=> L-Glutamine + 5-Phospho-alpha-D-ribose 1-diphosphate + H2O (R01072, EC 2.4.2.14). Catalysed by amidophosphoribosyltransferase: purF (GTU79_19220).
- L-Leucine <=> 4-Methyl-2-oxopentanoate. L-Leucine + 2-Oxoglutarate <=> 4-Methyl-2-oxopentanoate + L-Glutamate (R01090, EC 2.6.1.42). Catalysed by branched-chain amino acid aminotransferase: GTU79_01360.
- Phenyllactate <=> Phenylpyruvate. Phenyllactate + NAD+ <=> Phenylpyruvate + NADH + H+ (R01370, EC 1.1.1.237). Catalysed by hydroxycarboxylate dehydrogenase B: GTU79_18870.
- Phenyllactate <=> Phenylpyruvate. Phenyllactate + NADP+ <=> Phenylpyruvate + NADPH + H+ (R01371, EC 1.1.1.237). Catalysed by hydroxycarboxylate dehydrogenase B: GTU79_18870.
- alpha-D-Glucose <=> beta-D-Glucose (R01602, EC 5.1.3.3). Catalysed by aldose 1-epimerase: galM (GTU79_07790).
- beta-D-Glucose <=> beta-D-Glucose 6-phosphate. ATP + beta-D-Glucose <=> ADP + beta-D-Glucose 6-phosphate (R01600, EC 2.7.1.2). Catalysed by glucokinase: glk.
- Apo-[acyl-carrier protein] <=> Acyl-carrier protein. CoA + Apo-[acyl-carrier protein] <=> Adenosine 3',5'-bisphosphate + Acyl-carrier protein (R01625, EC 2.7.8.7). Catalysed by holo-[acyl-carrier protein] synthase: acpS (GTU79_20945); enterobactin synthetase component D / holo-[acyl-carrier protein] synthase: GTU79_19985.
- alpha-D-Glucose <=> alpha-D-Glucose 6-phosphate. ATP + alpha-D-Glucose <=> ADP + alpha-D-Glucose 6-phosphate (R01786, EC 2.7.1.2). Catalysed by glucokinase: glk.
- N-Acetylornithine <=> N-Acetyl-L-glutamate 5-semialdehyde. N-Acetylornithine + 2-Oxoglutarate <=> N-Acetyl-L-glutamate 5-semialdehyde + L-Glutamate (R02283, EC 2.6.1.11). Catalysed by acetylornithine/N-succinyldiaminopimelate aminotransferase: GTU79_02385.
- Prunasin <=> Mandelonitrile. Prunasin + H2O <=> Mandelonitrile + D-Glucose (R02558, EC 3.2.1.21). Catalysed by beta-glucosidase: bglX.
- (R,R)-Butane-2,3-diol <=> (R)-Acetoin. (R,R)-Butane-2,3-diol + NAD+ <=> (R)-Acetoin + NADH + H+ (R02946, EC 1.1.1.4). Catalysed by meso-butanediol dehydrogenase / (S,S)-butanediol dehydrogenase / diacetyl reductase: GTU79_24795.
- Prunasin <=> Amygdalin. Prunasin + D-Glucose <=> Amygdalin + H2O (R02985, EC 3.2.1.21). Catalysed by beta-glucosidase: bglX.
- (R)-3-(4-Hydroxyphenyl)lactate <=> 3-(4-Hydroxyphenyl)pyruvate. (R)-3-(4-Hydroxyphenyl)lactate + NAD+ <=> 3-(4-Hydroxyphenyl)pyruvate + NADH + H+ (R03337, EC 1.1.1.237). Catalysed by hydroxycarboxylate dehydrogenase B: GTU79_18870.
- (R)-3-(4-Hydroxyphenyl)lactate <=> 3-(4-Hydroxyphenyl)pyruvate. (R)-3-(4-Hydroxyphenyl)lactate + NADP+ <=> 3-(4-Hydroxyphenyl)pyruvate + NADPH + H+ (R03339, EC 1.1.1.237). Catalysed by hydroxycarboxylate dehydrogenase B: GTU79_18870.
- (S,S)-Butane-2,3-diol <=> (S)-Acetoin. (S,S)-Butane-2,3-diol + NAD+ <=> (S)-Acetoin + NADH + H+ (R03707, EC 1.1.1.76). Catalysed by meso-butanediol dehydrogenase / (S,S)-butanediol dehydrogenase / diacetyl reductase: GTU79_24795.
- 5-Phosphoribosylamine <=> 5'-Phosphoribosylglycinamide. ATP + 5-Phosphoribosylamine + Glycine <=> ADP + Orthophosphate + 5'-Phosphoribosylglycinamide (R04144, EC 6.3.4.13). Catalysed by phosphoribosylamine---glycine ligase: purD (GTU79_28130).
- 5'-Phosphoribosylglycinamide <=> 5'-Phosphoribosyl-N-formylglycinamide. 10-Formyltetrahydrofolate + 5'-Phosphoribosylglycinamide <=> Tetrahydrofolate + 5'-Phosphoribosyl-N-formylglycinamide (R04325, EC 2.1.2.2). Catalysed by phosphoribosylglycinamide formyltransferase 1: purN (GTU79_20305).
- 5'-Phosphoribosyl-N-formylglycinamide <=> 2-(Formamido)-N1-(5'-phosphoribosyl)acetamidine. ATP + 5'-Phosphoribosyl-N-formylglycinamide + L-Glutamine + H2O <=> ADP + Orthophosphate + 2-(Formamido)-N1-(5'-phosphoribosyl)acetamidine + L-Glutamate (R04463, EC 6.3.5.3). Catalysed by phosphoribosylformylglycinamidine synthase: purL (GTU79_20880).
- 2-(Formamido)-N1-(5'-phosphoribosyl)acetamidine <=> Aminoimidazole ribotide. ATP + 2-(Formamido)-N1-(5'-phosphoribosyl)acetamidine <=> ADP + Orthophosphate + Aminoimidazole ribotide (R04208, EC 6.3.3.1). Catalysed by phosphoribosylformylglycinamidine cyclo-ligase: purM (GTU79_20300).
- Aminoimidazole ribotide <=> 5-Carboxyamino-1-(5-phospho-D-ribosyl)imidazole. ATP + Aminoimidazole ribotide + HCO3- <=> ADP + Orthophosphate + 5-Carboxyamino-1-(5-phospho-D-ribosyl)imidazole (R07404, EC 6.3.4.18). Catalysed by 5-(carboxyamino)imidazole ribonucleotide synthase: purK (GTU79_07085).
- 5-Carboxyamino-1-(5-phospho-D-ribosyl)imidazole <=> 1-(5-Phospho-D-ribosyl)-5-amino-4-imidazolecarboxylate (R07405, EC 5.4.99.18). Catalysed by 5-(carboxyamino)imidazole ribonucleotide mutase: purE (GTU79_07090).
- 1-(5-Phospho-D-ribosyl)-5-amino-4-imidazolecarboxylate <=> 1-(5'-Phosphoribosyl)-5-amino-4-(N-succinocarboxamide)-imidazole. ATP + 1-(5-Phospho-D-ribosyl)-5-amino-4-imidazolecarboxylate + L-Aspartate <=> ADP + Orthophosphate + 1-(5'-Phosphoribosyl)-5-amino-4-(N-succinocarboxamide)-imidazole (R04591, EC 6.3.2.6). Catalysed by phosphoribosylaminoimidazole-succinocarboxamide synthase: purC (GTU79_20250).
- 1-(5'-Phosphoribosyl)-5-amino-4-(N-succinocarboxamide)-imidazole <=> 1-(5'-Phosphoribosyl)-5-amino-4-imidazolecarboxamide. 1-(5'-Phosphoribosyl)-5-amino-4-(N-succinocarboxamide)-imidazole <=> Fumarate + 1-(5'-Phosphoribosyl)-5-amino-4-imidazolecarboxamide (R04559, EC 4.3.2.2). Catalysed by adenylosuccinate lyase: purB (GTU79_09355).
- 1-(5'-Phosphoribosyl)-5-amino-4-imidazolecarboxamide <=> 1-(5'-Phosphoribosyl)-5-formamido-4-imidazolecarboxamide. 10-Formyltetrahydrofolate + 1-(5'-Phosphoribosyl)-5-amino-4-imidazolecarboxamide <=> Tetrahydrofolate + 1-(5'-Phosphoribosyl)-5-formamido-4-imidazolecarboxamide (R04560, EC 2.1.2.3). Catalysed by phosphoribosylaminoimidazolecarboxamide formyltransferase / IMP cyclohydrolase: purH.
- 5'-Phosphoribosylglycinamide <=> 5'-Phosphoribosyl-N-formylglycinamide. Formate + ATP + 5'-Phosphoribosylglycinamide <=> ADP + Orthophosphate + 5'-Phosphoribosyl-N-formylglycinamide (R06974, EC 6.3.1.21). Catalysed by phosphoribosylglycinamide formyltransferase 2: purT (GTU79_16155).
- 2-Octaprenyl-6-methoxy-1,4-benzoquinone <=> 2-Octaprenyl-3-methyl-6-methoxy-1,4-benzoquinone. 2-Octaprenyl-6-methoxy-1,4-benzoquinone + S-Adenosyl-L-methionine <=> 2-Octaprenyl-3-methyl-6-methoxy-1,4-benzoquinone + S-Adenosyl-L-homocysteine (R04990). Catalysed by demethylmenaquinone methyltransferase / 2-methoxy-6-polyprenyl-1,4-benzoquinol methylase: ubiE.
- 2-Octaprenyl-3-methyl-5-hydroxy-6-methoxy-1,4-benzoquinone <=> Ubiquinone-8. 2-Octaprenyl-3-methyl-5-hydroxy-6-methoxy-1,4-benzoquinone + S-Adenosyl-L-methionine <=> Ubiquinone-8 + S-Adenosyl-L-homocysteine (R05614, EC 2.1.1.64). Catalysed by 2-polyprenyl-6-hydroxyphenyl methylase / 3-demethylubiquinone-9 3-methyltransferase: ubiG.
- meso-2,3-Butanediol <=> (R)-Acetoin. meso-2,3-Butanediol + NAD+ <=> (R)-Acetoin + NADH + H+ (R10505, EC 1.1.1.-). Catalysed by meso-butanediol dehydrogenase / (S,S)-butanediol dehydrogenase / diacetyl reductase: GTU79_24795.
- UDP-glucose <=> D-Glucose 1-phosphate. UTP + D-Glucose 1-phosphate <=> Diphosphate + UDP-glucose (R00289, EC 2.7.7.9). Catalysed by UTP--glucose-1-phosphate uridylyltransferase: galU (GTU79_15645), GTU79_18395.
- D-Fructose <=> D-Fructose 6-phosphate. ATP + D-Fructose <=> ADP + D-Fructose 6-phosphate (R00760, EC 2.7.1.4). Catalysed by fructokinase: mak (GTU79_05750).
- Sucrose <=> D-Fructose. Sucrose + H2O <=> D-Fructose + D-Glucose (R00801, EC 3.2.1.20). Catalysed by alpha-glucosidase: malZ (GTU79_00350), GTU79_10735.
- UDP-glucose <=> alpha,alpha'-Trehalose 6-phosphate. UDP-glucose + alpha-D-Glucose 6-phosphate <=> UDP + alpha,alpha'-Trehalose 6-phosphate (R02737, EC 2.4.1.15). Catalysed by trehalose 6-phosphate synthase: otsA (GTU79_16635).
- alpha,alpha'-Trehalose 6-phosphate <=> alpha,alpha-Trehalose. alpha,alpha'-Trehalose 6-phosphate + H2O <=> alpha,alpha-Trehalose + Orthophosphate (R02778, EC 3.1.3.12). Catalysed by trehalose 6-phosphate phosphatase: otsB (GTU79_16640).
- Enzyme N6-(dihydrolipoyl)lysine + NAD+ <=> Enzyme N6-(lipoyl)lysine + NADH + H+ (R07618, EC 1.8.1.4). Catalysed by dihydrolipoyl dehydrogenase: lpdA.
- Sinigrin-6-phosphate + H2O <=> Allyl isothiocyanate + Sulfate + D-Glucose 6-phosphate (R13792, EC 3.2.1.86). Catalysed by 6-phospho-beta-glucosidase: GTU79_11990, GTU79_21615.

[Other genes on the map]
- glpE (GTU79_01875): thiosulfate sulfurtransferase GlpE [K02439; EC 2.8.1.1]
- plsX (GTU79_09210): phosphate acyltransferase PlsX [K03621; EC 2.3.1.274]
- GTU79_23640: SCP2 domain-containing protein [K24843]

[Modules complete in this genome]
- Valine/isoleucine biosynthesis, pyruvate => valine / 2-oxobutanoate => isoleucine (M00019)
- Cysteine biosynthesis, serine => cysteine (M00021)
- Shikimate pathway, phosphoenolpyruvate + erythrose-4P => chorismate (M00022)
- Phenylalanine biosynthesis, chorismate => phenylpyruvate => phenylalanine (M00024)
- C10-C20 isoprenoid biosynthesis, bacteria (M00364)
- Ubiquinone biosynthesis, prokaryotes, chorismate (+ polyprenyl-PP) => ubiquinol (M00117)
- Pantothenate biosynthesis, valine/L-aspartate => pantothenate (M00119)
- Threonine biosynthesis, aspartate => homoserine => threonine (M00018)
- Heme biosynthesis, plants and bacteria, glutamate => heme (M00121)
- C5 isoprenoid biosynthesis, non-mevalonate pathway (M00096)
- Trehalose biosynthesis, D-glucose-1P => trehalose (M00565)
- Leucine biosynthesis, 2-oxoisovalerate => 2-oxoisocaproate (M00432)
- Siroheme biosynthesis, glutamyl-tRNA => siroheme (M00846)
- dTDP-L-Rha biosynthesis, Glc-1P => dTDP-L-Rha (M00793)
- Ubiquinone biosynthesis, O2-independent, prokaryotes, chorismate (+ polyprenyl-PP) => ubiquinol (M00989)
